Cardiolipin Biosynthesis CL(a-13:0/16:0/i-22:0/a-25:0) (SMP0685204)

Organism: Rattus norvegicus
Category: Metabolite Pathway / Metabolic
Propagated by homology from SMP0234872

Description:
Cardiolipin (CL) is an important component of the inner mitochondrial membrane where it constitutes about 20% of the total lipid composition. It is essential for the optimal function of numerous enzymes that are involved in mitochondrial energy metabolism (Wikipedia). Cardiolipin biosynthesis occurs mainly in the mitochondria, but there also exists an alternative synthesis route for CDP-diacylglycerol that takes place in the endoplasmic reticulum. This second route may supplement this pathway. All membrane-localized enzymes are coloured dark green in the image. First, dihydroxyacetone phosphate (or glycerone phosphate) from glycolysis is used by the cytosolic enzyme glycerol-3-phosphate dehydrogenase [NAD(+)] to synthesize sn-glycerol 3-phosphate. Second, the mitochondrial outer membrane enzyme glycerol-3-phosphate acyltransferase esterifies an acyl-group to the sn-1 position of sn-glycerol 3-phosphate to form 1-acyl-sn-glycerol 3-phosphate (lysophosphatidic acid or LPA). Third, the enzyme 1-acyl-sn-glycerol-3-phosphate acyltransferase converts LPA into phosphatidic acid (PA or 1,2-diacyl-sn-glycerol 3-phosphate) by esterifying an acyl-group to the sn-2 position of the glycerol backbone. PA is then transferred to the inner mitochondrial membrane to continue cardiolipin synthesis. Fourth, magnesium-dependent phosphatidate cytidylyltransferase catalyzes the conversion of PA into CDP-diacylglycerol. Fifth, CDP-diacylglycerol--glycerol-3-phosphate 3-phosphatidyltransferase synthesizes phosphatidylglycerophosphate (PGP). Sixth, phosphatidylglycerophosphatase and protein-tyrosine phosphatase dephosphorylates PGP to form phosphatidylglycerol (PG). Last, cardiolipin synthase catalyzes the synthesis of cardiolipin by transferring a phosphatidyl group from a second CDP-diacylglycerol to PG. It requires a divalent metal cation cofactor.

References:
PMID 15057822, PMID 22673903, PMID 15489334, PMID 15632090